One subsystem of Clostridium ljungdahlii DSM 13528 (ThierryMondeel/FOSBE_2016), a genome-scale metabolic model of Clostridium ljungdahlii DSM 13528: 2 reactions.
The model file names no subsystems; reactions are grouped by the subsystem or pathway that their identifiers have in BiGG, VMH, KEGG or MetaCyc, so a group may be only a fragment of its pathway.

Boundary reactions, cytosol, leaves the system: (2R,4S)-2-methyl-2,3,3,4-tetrahydroxytetrahydrofuran; Succinate.

Subsystem: Intracellular demand